3,8-divinyl-chlorophyllide a biosynthesis II (anaerobic) in Pseudomonas putida KT2440
Subsystem of RA7 (SystemsBioinformatics/pub-data), a genome-scale metabolic model of Pseudomonas putida KT2440. It holds 3 reactions and 3 genes.

reaction | equation | compartment | EC | gene rule | PMID
uroporphyrinogen decarboxylase;uroporphyrinogen-III decarboxylase;uroporphyrinogen III decarboxylase | 4 H+ + uroporphyrinogen-III -> 4 CO2 + coproporphyrinogen III | system | 4.1.1.37 | PP_5074 | -
coproporphyrinogen III dehydrogenase;coproporphyrinogen dehydrogenase | coproporphyrinogen III + 2 S-adenosyl-L-methionine -> 2 CO2 + 2 5'-deoxyadenosine + 2 L-methionine + protoporphyrinogen IX | system | 1.3.98.3 | PP_4264 | -
magnesium chelatase | ATP + Mg2+ + protoporphyrin IX + H2O -> ADP + Mg-protoporphyrin + 3 H+ + phosphate | system | 6.6.1.1 | PP_3506 | -

Genes: PP_5074, PP_4264, PP_3506